['Folate exchange'] in an organism or community that the file does not name
Subsystem of Empty model structure (CompBtBs/COBRAxy), a genome-scale metabolic model of an organism or community that the file does not name. It holds 1 reaction.

Boundary reactions, extracellular, enters the system: folatex.